Transport in [Ruminococcaceae] bacterium CIM:MAG 1403 (metagenomic species pangenome msp_0521)
Subsystem of Gut microbiome atlas model msp_0521, a genome-scale metabolic model of [Ruminococcaceae] bacterium CIM:MAG 1403 (metagenomic species pangenome msp_0521). It holds 162 reactions.
The model file names no subsystems; reactions are grouped by the subsystem or pathway that their identifiers have in BiGG, VMH, KEGG or MetaCyc, so a group may be only a fragment of its pathway.

1. t_Cl
   Cl- [boundary] ⇌ Cl- [cytosol]

2. t_Sulfate
   Sulfate [boundary] ⇌ Sulfate [cytosol]

3. t_Cu2+
   Cu2+ [boundary] ⇌ Cu2+ [cytosol]

4. t_Mg
   Mg [boundary] ⇌ Mg [cytosol]

5. t_Ca2+
   Ca2+ [boundary] ⇌ Ca2+ [cytosol]

6. t_NH3
   NH3 [boundary] ⇌ NH3 [cytosol]

7. t_H2O
   H2O [boundary] ⇌ H2O [cytosol]

8. t_Biomass
   Biomass [boundary] ⇌ Biomass [cytosol]

9. t_D-Lactate
   D-Lactate [boundary] ⇌ D-Lactate [cytosol]

10. t_Ethanol
   Ethanol [boundary] ⇌ Ethanol [cytosol]

11. t_Formate
   Formate [boundary] ⇌ Formate [cytosol]

12. t_H2
   H2 [boundary] ⇌ H2 [cytosol]

13. t_L-Lactate
   L-Lactate [boundary] ⇌ L-Lactate [cytosol]

14. t_Nitrite
   Nitrite [boundary] ⇌ Nitrite [cytosol]

15. t_Phosphate
   Phosphate [boundary] ⇌ Phosphate [cytosol]

16. t_Propionate
   Propionate [boundary] ⇌ Propionate [cytosol]

17. t_O2
   O2 [boundary] ⇌ O2 [cytosol]

18. t_D-Glucose
   D-Glucose [boundary] ⇌ D-Glucose [cytosol]

19. t_CO2
   CO2 [boundary] ⇌ CO2 [cytosol]

20. t_Acetate
   Acetate [boundary] ⇌ Acetate [cytosol]

21. t_Succinate
   Succinate [boundary] ⇌ Succinate [cytosol]

22. t_(S,S)-2,3-Butanediol
   (S,S)-2,3-Butanediol [boundary] ⇌ (S,S)-2,3-Butanediol [cytosol]

23. t_BDOH
   BDOH [boundary] ⇌ BDOH [cytosol]

24. t_H2S
   H2S [boundary] ⇌ H2S [cytosol]

25. t_Fe2
   Fe2+ [boundary] ⇌ Fe2+ [cytosol]

26. t_fe3
   fe3 [boundary] ⇌ fe3 [cytosol]

27. t_Acetaldehyde
   Acetaldehyde [boundary] ⇌ Acetaldehyde [cytosol]

28. t_Adenosine
   Adenosine [boundary] ⇌ Adenosine [cytosol]

29. t_AMP
   AMP [boundary] ⇌ AMP [cytosol]

30. t_Amylotriose
   Amylotriose [boundary] ⇌ Amylotriose [cytosol]

31. t_BIOT
   BIOT [boundary] ⇌ BIOT [cytosol]

32. t_Choline
   Choline [boundary] ⇌ Choline [cytosol]

33. t_Cytidine
   Cytidine [boundary] ⇌ Cytidine [cytosol]

34. t_Cytosine
   Cytosine [boundary] ⇌ Cytosine [cytosol]

35. t_DAlanine
   D-Alanine [boundary] ⇌ D-Alanine [cytosol]

36. t_Deoxyadenosine
   Deoxyadenosine [boundary] ⇌ Deoxyadenosine [cytosol]

37. t_Deoxycytidine
   Deoxycytidine [boundary] ⇌ Deoxycytidine [cytosol]

38. t_Deoxyguanosine
   Deoxyguanosine [boundary] ⇌ Deoxyguanosine [cytosol]

39. t_Deoxyinosine
   Deoxyinosine [boundary] ⇌ Deoxyinosine [cytosol]

40. t_Deoxyuridine
   Deoxyuridine [boundary] ⇌ Deoxyuridine [cytosol]

41. t_DRibose
   D-Ribose [boundary] ⇌ D-Ribose [cytosol]

42. t_DSerine
   D-Serine [boundary] ⇌ D-Serine [cytosol]

43. t_GLUM
   GLUM [boundary] ⇌ GLUM [cytosol]

44. t_Glycerol
   Glycerol [boundary] ⇌ Glycerol [cytosol]

45. t_GSH
   GSH [boundary] ⇌ GSH [cytosol]

46. t_Guanine
   Guanine [boundary] ⇌ Guanine [cytosol]

47. t_H2S2O3
   H2S2O3 [boundary] ⇌ H2S2O3 [cytosol]

48. t_Heme
   Heme [boundary] ⇌ Heme [cytosol]

49. t_Homocysteine
   Homocysteine [boundary] ⇌ Homocysteine [cytosol]

50. t_HYXN
   HYXN [boundary] ⇌ HYXN [cytosol]

51. t_Inosine
   Inosine [boundary] ⇌ Inosine [cytosol]

52. t_LACT
   LACT [boundary] ⇌ LACT [cytosol]

53. t_LAlanine
   L-Alanine [boundary] ⇌ L-Alanine [cytosol]

54. t_LArabinose
   L-Arabinose [boundary] ⇌ L-Arabinose [cytosol]

55. t_LArginine
   L-Arginine [boundary] ⇌ L-Arginine [cytosol]

56. t_LAsparagine
   L-Asparagine [boundary] ⇌ L-Asparagine [cytosol]

57. t_LAspartate
   L-Aspartate [boundary] ⇌ L-Aspartate [cytosol]

58. t_LCysteine
   L-Cysteine [boundary] ⇌ L-Cysteine [cytosol]

59. t_LGlutamate
   L-Glutamate [boundary] ⇌ L-Glutamate [cytosol]

60. t_LGlutamine
   L-Glutamine [boundary] ⇌ L-Glutamine [cytosol]

61. t_LHistidine
   L-Histidine [boundary] ⇌ L-Histidine [cytosol]

62. t_LInositol
   L-Inositol [boundary] ⇌ L-Inositol [cytosol]

63. t_LIsoleucine
   L-Isoleucine [boundary] ⇌ L-Isoleucine [cytosol]

64. t_LLeucine
   L-Leucine [boundary] ⇌ L-Leucine [cytosol]

65. t_LLysine
   L-Lysine [boundary] ⇌ L-Lysine [cytosol]

66. t_LMethionine
   L-Methionine [boundary] ⇌ L-Methionine [cytosol]

67. t_LPhenylalanine
   L-Phenylalanine [boundary] ⇌ L-Phenylalanine [cytosol]

68. t_LThreonine
   L-Threonine [boundary] ⇌ L-Threonine [cytosol]

69. t_LTryptophan
   L-Tryptophan [boundary] ⇌ L-Tryptophan [cytosol]

70. t_LTyrosine
   L-Tyrosine [boundary] ⇌ L-Tyrosine [cytosol]

71. t_LValine
   L-Valine [boundary] ⇌ L-Valine [cytosol]

72. t_Maltose
   Maltose [boundary] ⇌ Maltose [cytosol]

73. t_Niacin
   Niacin [boundary] ⇌ Niacin [cytosol]

74. t_Ornithine
   Ornithine [boundary] ⇌ Ornithine [cytosol]

75. t_PPi
   PPi [boundary] ⇌ PPi [cytosol]

76. t_Pyridoxol
   Pyridoxol [boundary] ⇌ Pyridoxol [cytosol]

77. t_XAN
   XAN [boundary] ⇌ XAN [cytosol]

78. t_(R)3Hydroxybutanoate
   (R)-3-Hydroxybutanoate [boundary] ⇌ (R)-3-Hydroxybutanoate [cytosol]

79. t_5Deoxyadenosine
   5'-Deoxyadenosine [boundary] ⇌ 5'-Deoxyadenosine [cytosol]

80. t_Acetoacetate
   Acetoacetate [boundary] ⇌ Acetoacetate [cytosol]

81. t_BET
   BET [boundary] ⇌ BET [cytosol]

82. t_Calomide
   Calomide [boundary] ⇌ Calomide [cytosol]

83. t_Cbl
   Cbl [boundary] ⇌ Cbl [cytosol]

84. t_Citrate
   Citrate [boundary] ⇌ Citrate [cytosol]

85. t_CysGly
   Cys-Gly [boundary] ⇌ Cys-Gly [cytosol]

86. t_Glycine
   Glycine [boundary] ⇌ Glycine [cytosol]

87. t_Glycolaldehyde
   Glycolaldehyde [boundary] ⇌ Glycolaldehyde [cytosol]

88. t_LProline
   L-Proline [boundary] ⇌ L-Proline [cytosol]

89. t_Maltohexaose
   Maltohexaose [boundary] ⇌ Maltohexaose [cytosol]

90. t_Methanol
   Methanol [boundary] ⇌ Methanol [cytosol]

91. t_NAcetylDglucosamine
   N-Acetyl-D-glucosamine [boundary] ⇌ N-Acetyl-D-glucosamine [cytosol]

92. t_PM
   PM [boundary] ⇌ PM [cytosol]

93. t_Putrescine
   Putrescine [boundary] ⇌ Putrescine [cytosol]

94. t_Pyridoxal
   Pyridoxal [boundary] ⇌ Pyridoxal [cytosol]

95. t_Riboflavin
   Riboflavin [boundary] ⇌ Riboflavin [cytosol]

96. t_Sorbitol
   Sorbitol [boundary] ⇌ Sorbitol [cytosol]

97. t_Spermidine
   Spermidine [boundary] ⇌ Spermidine [cytosol]

98. t_Sucrose
   Sucrose [boundary] ⇌ Sucrose [cytosol]

99. t_Taurine
   Taurine [boundary] ⇌ Taurine [cytosol]

100. t_Thiamin
   Thiamin [boundary] ⇌ Thiamin [cytosol]

101. t_Thyminose
   Thyminose [boundary] ⇌ Thyminose [cytosol]

102. t_TRHL
   TRHL [boundary] ⇌ TRHL [cytosol]

103. t_Uracil
   Uracil [boundary] ⇌ Uracil [cytosol]

104. t_Uridine
   Uridine [boundary] ⇌ Uridine [cytosol]

105. t_Mn2+
   Mn2+ [boundary] ⇌ Mn2+ [cytosol]

106. t_Formaldehyde
   Formaldehyde [boundary] ⇌ Formaldehyde [cytosol]

107. t_Fumarate
   Fumarate [boundary] ⇌ Fumarate [cytosol]

108. t_Adenine
   Adenine [boundary] ⇌ Adenine [cytosol]

109. t_Nicotinamide
   Nicotinamide [boundary] ⇌ Nicotinamide [cytosol]

110. t_4-Hydroxybenzoate
   4-Hydroxybenzoate [boundary] ⇌ 4-Hydroxybenzoate [cytosol]

111. t_Co2+
   Co2+ [boundary] ⇌ Co2+ [cytosol]

112. t_D-Arabinose
   D-Arabinose [boundary] ⇌ D-Arabinose [cytosol]

113. t_D-Glutamate
   D-Glutamate [boundary] ⇌ D-Glutamate [cytosol]

114. t_Chorismate
   Chorismate [boundary] ⇌ Chorismate [cytosol]

115. t_Folate
   Folate [boundary] ⇌ Folate [cytosol]

116. t_N-Acetyl-D-mannosamine
   N-Acetyl-D-mannosamine [boundary] ⇌ N-Acetyl-D-mannosamine [cytosol]

117. t_Siroheme
   Siroheme [boundary] ⇌ Siroheme [cytosol]

118. t_Menaquinone 7
   Menaquinone 7 [boundary] ⇌ Menaquinone 7 [cytosol]

119. NADH dehydrogenase (menaquinone-7 & 4 protons), EC 1.6.5.3
   NADH [cytosol] + 5 H+ [cytosol] + Menaquinone 7 [cytosol] → NAD [cytosol] + mql7 [cytosol] + 4 H+ [extracellularC]

120. NADH dehydrogenase (Menaquinone 7 & 2 protons)
   NADH [cytosol] + 3 H+ [cytosol] + Menaquinone 7 [cytosol] → NAD [cytosol] + mql7 [cytosol] + 2 H+ [extracellularC]

121. t_2-Demethylmenaquinone 8
   2-Demethylmenaquinone 8 [boundary] ⇌ 2-Demethylmenaquinone 8 [cytosol]

122. NADH dehydrogenase (demethylmenaquinone-8 & 3 protons) (periplasm), EC 1.6.5.3
   NADH [cytosol] + 2-Demethylmenaquinone 8 [cytosol] + H+ [extracellularC] → NAD [cytosol] + 2-Demethylmenaquinol 8 [cytosol]

123. NADH dehydrogenase (demethylmenaquinone-8 & 2.8 protons), EC 1.6.5.3
   NADH [cytosol] + 3.8 H+ [cytosol] + 2-Demethylmenaquinone 8 [cytosol] → NAD [cytosol] + 2-Demethylmenaquinol 8 [cytosol] + 2.8 H+ [extracellularC]

124. t_Menaquinone 8
   Menaquinone 8 [boundary] ⇌ Menaquinone 8 [cytosol]

125. NADH dehydrogenase (menaquinone-8 & 3 protons) (periplasm), EC 1.6.5.3
   NADH [cytosol] + 4 H+ [cytosol] + Menaquinone 8 [cytosol] → NAD [cytosol] + Menaquinol 8 [cytosol] + 3 H+ [extracellularC]

126. NADH dehydrogenase (menaquinone-8 & 2 protons), EC 1.6.5.3
   NADH [cytosol] + 3 H+ [cytosol] + Menaquinone 8 [cytosol] → NAD [cytosol] + Menaquinol 8 [cytosol] + 2 H+ [extracellularC]

127. t_Ubiquinone-8
   Ubiquinone-8 [boundary] ⇌ Ubiquinone-8 [cytosol]

128. t_2-Oxobutyrate
   2-Oxobutyrate [boundary] ⇌ 2-Oxobutyrate [cytosol]

129. t_3MOP
   3MOP [boundary] ⇌ 3MOP [cytosol]

130. t_ABEE
   ABEE [boundary] ⇌ ABEE [cytosol]

131. t_Neu5Ac
   Neu5Ac [boundary] ⇌ Neu5Ac [cytosol]

132. t_Glycerol-3-phosphate
   Glycerol-3-phosphate [boundary] ⇌ Glycerol-3-phosphate [cytosol]

133. t_H+
   H+ [boundary] ⇌ H+ [cytosol]

134. t_indol
   indol [boundary] ⇌ indol [cytosol]

135. t_Nicotinamide ribonucleotide
   Nicotinamide ribonucleotide [boundary] ⇌ Nicotinamide ribonucleotide [cytosol]

136. t_PAN
   PAN [boundary] ⇌ PAN [cytosol]

137. t_Pyridoxal phosphate
   Pyridoxal phosphate [boundary] ⇌ Pyridoxal phosphate [cytosol]

138. t_Zn2+
   Zn2+ [boundary] ⇌ Zn2+ [cytosol]

139. t_1,2-Diacyl-sn-glycerol dioctadecanoyl
   1,2-Diacyl-sn-glycerol dioctadecanoyl [boundary] ⇌ 1,2-Diacyl-sn-glycerol dioctadecanoyl [cytosol]

140. t_meso-2,6-Diaminopimelate
   meso-2,6-Diaminopimelate [boundary] ⇌ meso-2,6-Diaminopimelate [cytosol]

141. t_L-Serine
   L-Serine [boundary] ⇌ L-Serine [cytosol]

142. t_D-Fructose
   D-Fructose [boundary] ⇌ D-Fructose [cytosol]

143. t_D-Mannose
   D-Mannose [boundary] ⇌ D-Mannose [cytosol]

144. t_Cholesterol
   Cholesterol [boundary] ⇌ Cholesterol [cytosol]

145. t_L-Rhamnose
   L-Rhamnose [boundary] ⇌ L-Rhamnose [cytosol]

146. t_beta D-Galactose
   beta D-Galactose [boundary] ⇌ beta D-Galactose [cytosol]

147. t_L-Fucose
   L-Fucose [boundary] ⇌ L-Fucose [cytosol]

148. t_Arabinan
   Arabinan [boundary] ⇌ Arabinan [cytosol]

149. t_Starch
   Starch [boundary] ⇌ Starch [cytosol]

150. t_octanoate
   octanoate [boundary] ⇌ octanoate [cytosol]

151. t_Melibiose
   Melibiose [boundary] ⇌ Melibiose [cytosol]

152. t_Amylose
   Amylose [boundary] ⇌ Amylose [cytosol]

153. t_Raffinose_Melitose
   Melitose [boundary] ⇌ Melitose [cytosol]

154. t_Isovaleric_acid
   Isovaleric acid [boundary] ⇌ Isovaleric acid [cytosol]

155. t_H2O2
   H2O2 [boundary] ⇌ H2O2 [cytosol]

156. t_Nitric_oxide
   NO [boundary] ⇌ NO [cytosol]

157. NADH dehydrogenase (ubiquinone-8 & 3 protons) (periplasm), EC 1.6.5.3
   NADH [cytosol] + 4 H+ [cytosol] + Ubiquinone-8 [cytosol] → NAD [cytosol] + Ubiquinol-8 [cytosol] + 3 H+ [extracellularC]

158. NADH:ubiquinone oxidoreductase, EC 1.6.5.3, 1.6.99.3
   QH2 [cytosol] → Q [cytosol] + 2 H+ [extracellularC]

159. NADH dehydrogenase (ubiquinone-8 & 4 protons), EC 1.6.5.3
   NADH [cytosol] + 5 H+ [cytosol] + Ubiquinone-8 [cytosol] → NAD [cytosol] + Ubiquinol-8 [cytosol] + 4 H+ [extracellularC]

160. NADH dehydrogenase (methylmenaquinone-7 & 4 protons), EC 1.6.5.3
   NADH [cytosol] + 5 H+ [cytosol] + methylmenaquinone 7 [cytosol] → NAD [cytosol] + methymenaquinol 7 [cytosol] + 4 H+ [extracellularC]

161. NADH dehydrogenase (ubiquinone-8 & 3.5 protons), EC 1.6.5.3
   NADH [cytosol] + 4.5 H+ [cytosol] + Ubiquinone-8 [cytosol] → NAD [cytosol] + Ubiquinol-8 [cytosol] + 3.5 H+ [extracellularC]

162. t_Sulfite
   Sulfite [boundary] ⇌ Sulfite [cytosol]